Valine, leucine, and isoleucine metabolism in an organism or community that the file does not name
Subsystem of lane121s003972_bin.2.s (franciscozorrilla/soil_auxo), a genome-scale metabolic model of an organism or community that the file does not name. It holds 17 reactions and 18 genes.
The model file names no subsystems; reactions are grouped by the subsystem or pathway that their identifiers have in BiGG, VMH, KEGG or MetaCyc, so a group may be only a fragment of its pathway.

1. Dihydroxy-acid dehydratase (2,3-dihydroxy-3-methylbutanoate) (DHAD1), EC 4.2.1.9
   (R)-2,3-Dihydroxy-3-methylbutanoate => 3-Methyl-2-oxobutanoate + H2O  (cytosol)
   Genes: NODE_1228_length_1125_cov_2_221374_1 or NODE_285_length_3396_cov_2_886713_3

2. 2-isopropylmalate synthase (IPPS), EC 2.3.3.13
   3-Methyl-2-oxobutanoate + Acetyl-CoA + H2O => 3-Carboxy-3-hydroxy-4-methylpentanoate + CoA + H+  (cytosol)
   Genes: NODE_161_length_4459_cov_2_766545_2

3. 2-isopropylmalate hydratase (IPPMIb), EC 4.2.1.33
   2-Isopropylmaleate + H2O <=> 3-Carboxy-3-hydroxy-4-methylpentanoate  (cytosol)
   Genes: NODE_464_length_2625_cov_2_333203_2 and NODE_464_length_2625_cov_2_333203_3

4. Valine transaminase (VALTA), EC 2.6.1.42, 2.6.1.6
   2-Oxoglutarate + L-Valine <=> 3-Methyl-2-oxobutanoate + L-Glutamate  (cytosol)
   Genes: NODE_1226_length_1126_cov_3_055291_2

5. Valine-pyruvate aminotransferase (VPAMTr), EC 2.6.1.66
   3-Methyl-2-oxobutanoate + L-Alanine <=> Pyruvate + L-Valine  (cytosol)
   Genes: NODE_18_length_8629_cov_2_891020_3

6. 2-aceto-2-hydroxybutanoate synthase (ACHBS), EC 2.2.1.6
   2-Oxobutanoate + H+ + Pyruvate => (S)-2-Aceto-2-hydroxybutanoate + CO2  (cytosol)
   Genes: (NODE_161_length_4459_cov_2_766545_4 and NODE_435_length_2723_cov_2_640967_2) or (NODE_477_length_2577_cov_2_198400_3 and NODE_477_length_2577_cov_2_198400_4)

7. Ketol-acid reductoisomerase (2-Acetolactate) (KARA2), EC 1.1.1.86
   (S)-2-Aceto-2-hydroxybutanoate + H+ + NADPH <=> (R)-2,3-Dihydroxy-3-methylpentanoate + NADP+  (cytosol)
   Genes: NODE_193_length_4089_cov_2_038883_3

8. Dihydroxy-acid dehydratase (2,3-dihydroxy-3-methylpentanoate) (DHAD2), EC 4.2.1.9
   (R)-2,3-Dihydroxy-3-methylpentanoate => (S)-3-Methyl-2-oxopentanoate + H2O  (cytosol)
   Genes: NODE_1228_length_1125_cov_2_221374_1 or NODE_285_length_3396_cov_2_886713_3

9. Isoleucine transaminase (ILETA), EC 2.6.1.42
   2-Oxoglutarate + L-Isoleucine <=> (S)-3-Methyl-2-oxopentanoate + L-Glutamate  (cytosol)
   Genes: NODE_1226_length_1126_cov_3_055291_2

10. Leucine transaminase (irreversible) (LEUTAi), EC 2.6.1.42, 2.6.1.6, 2.6.1.67
   4-Methyl-2-oxopentanoate + L-Glutamate => 2-Oxoglutarate + L-Leucine  (cytosol)
   Genes: NODE_1226_length_1126_cov_3_055291_2 or NODE_275_length_3549_cov_3_595334_2

11. Acetolactate synthase (ACLS), EC 2.2.1.6
   H+ + 2 Pyruvate => (S)-2-Acetolactate + CO2  (cytosol)
   Genes: NODE_478_length_2576_cov_2_282513_2 or (NODE_161_length_4459_cov_2_766545_4 and NODE_435_length_2723_cov_2_640967_2) or (NODE_477_length_2577_cov_2_198400_3 and NODE_477_length_2577_cov_2_198400_4)

12. Ketol-acid reductoisomerase (2,3-dihydroxy-3-methylbutanoate) (KARA1), EC 1.1.1.383, 1.1.1.86
   (R)-2,3-Dihydroxy-3-methylbutanoate + NADP+ <=> (S)-2-Acetolactate + H+ + NADPH  (cytosol)
   Genes: NODE_193_length_4089_cov_2_038883_3

13. 3-isopropylmalate dehydrogenase (IPMD), EC 1.1.1.85
   3-Carboxy-2-hydroxy-4-methylpentanoate + NAD+ => 3-Carboxy-4-methyl-2-oxopentanoate + H+ + NADH  (cytosol)
   Genes: NODE_464_length_2625_cov_2_333203_1

14. 2-Oxo-4-methyl-3-carboxypentanoate decarboxylation (OMCDC), EC 1.1.1.85
   3-Carboxy-4-methyl-2-oxopentanoate + H+ => 4-Methyl-2-oxopentanoate + CO2  (cytosol)
   Genes: NODE_464_length_2625_cov_2_333203_1 (can also be spontaneous)

15. 3-isopropylmalate dehydratase (IPPMIa), EC 4.2.1.33
   3-Carboxy-2-hydroxy-4-methylpentanoate <=> 2-Isopropylmaleate + H2O  (cytosol)
   Genes: NODE_464_length_2625_cov_2_333203_2 and NODE_464_length_2625_cov_2_333203_3

16. L-threonine deaminase (THRD_L), EC 4.3.1.19
   L-Threonine => 2-Oxobutanoate + Ammonium  (cytosol)
   Genes: NODE_14_length_9503_cov_2_576915_1 or NODE_193_length_4089_cov_2_038883_1 or NODE_504_length_2502_cov_2_595052_3

17. Isoleucine biosynthesi step i (ilvg)
   2-Oxobutanoate + Hydroxy ethyl Thiamin diphosphate => (S)-2-Aceto-2-hydroxybutanoate + Thiamine diphosphate  (cytosol)
   Genes: NODE_478_length_2576_cov_2_282513_2 or (NODE_161_length_4459_cov_2_766545_4 and NODE_435_length_2723_cov_2_640967_2)